model_r7 (LabFisUFV/lista-GEM): Synthesis and degradation of ketone bodies
Organism: an organism or community that the file does not name
4 reactions and 5 genes.
The model file names no subsystems; reactions are grouped by the subsystem or pathway that their identifiers have in BiGG, VMH, KEGG or MetaCyc, so a group may be only a fragment of its pathway.

- 2 acetyl-CoA => acetoacetyl-CoA + CoA in the cytoplasm. acetyl-CoA C-acetyltransferase (EC 2.3.1.9), encoded by ODQ70042.1 or ODQ73140.1 or ODQ74452.1 or ODQ76795.1. Included by getModelFromHomology
- acetoacetyl-CoA + acetyl-CoA + H2O => 3-hydroxy-3-methylglutaryl-CoA + CoA + H+ in the cytoplasm. hydroxymethylglutaryl CoA synthase (EC 2.3.3.10), encoded by ODQ73086.1. Included by getModelFromHomology
- 2 acetyl-CoA => acetoacetyl-CoA + CoA in the mitochondrion. acetyl-CoA C-acetyltransferase (EC 2.3.1.9), encoded by ODQ70042.1 or ODQ73140.1 or ODQ74452.1 or ODQ76795.1. Included by getModelFromHomology
- acetoacetyl-CoA + acetyl-CoA + H2O => 3-hydroxy-3-methylglutaryl-CoA + CoA + H+ in the mitochondrion. hydroxymethylglutaryl CoA synthase (EC 2.3.3.10), encoded by ODQ73086.1. Included by getModelFromHomology

Genes: ODQ70042.1, ODQ73140.1, ODQ74452.1, ODQ76795.1, ODQ73086.1